Pathway: 2-Oxocarboxylic acid metabolism - Streptococcus pyogenes HSC5 (serotype M14)
KEGG pathway spyh01210
Organism: Streptococcus pyogenes HSC5 (serotype M14) (Prokaryotes > Bacteria > Bacilli > Streptococcus)
The steps and any description are KEGG's general ones. This genome's genes are matched to them by orthology.
Only part of this genome's gene assignments is listed here.
Class: Pathway map

Reactions:
  3-Methyl-2-oxobutanoic acid <=> L-Valine. L-Valine + 2-Oxoglutarate <=> 3-Methyl-2-oxobutanoic acid + L-Glutamate (R01214, EC 2.6.1.42). Catalysed by branched-chain amino acid aminotransferase: L897_03735.
  (S)-3-Methyl-2-oxopentanoic acid <=> L-Isoleucine. L-Isoleucine + 2-Oxoglutarate <=> (S)-3-Methyl-2-oxopentanoic acid + L-Glutamate (R02199, EC 2.6.1.42). Catalysed by branched-chain amino acid aminotransferase: L897_03735.
  2-Oxoglutarate <=> L-Glutamate. L-Alanine + 2-Oxoglutarate <=> Pyruvate + L-Glutamate (R00258, EC 2.6.1.2). Catalysed by alanine-synthesizing transaminase: L897_07295.
  2-Oxoglutarate => Succinyl-CoA. 2-Oxoglutarate + CoA + NAD+ <=> Succinyl-CoA + CO2 + NADH + H+ (R08549, EC 1.2.1.105). Catalysed by dihydrolipoyl dehydrogenase: L897_03940.
  2-Oxoadipate => Glutaryl-CoA. 2-Oxoadipate + CoA + NAD+ <=> Glutaryl-CoA + CO2 + NADH + H+ (R01933, EC 1.2.1.-). Catalysed by dihydrolipoyl dehydrogenase: L897_03940.
  Pyruvate => Acetyl-CoA. Pyruvate + CoA + NAD+ <=> Acetyl-CoA + CO2 + NADH + H+ (R00209, EC 1.2.1.104). Catalysed by pyruvate dehydrogenase E1 component subunit alpha: L897_03920; pyruvate dehydrogenase E1 component subunit beta: L897_03925; dihydrolipoyl dehydrogenase: L897_03940; pyruvate dehydrogenase E2 component (dihydrolipoyllysine-residue acetyltransferase): L897_03930.
  3-Methyl-2-oxobutanoic acid => 2-Methylpropanoyl-CoA. 3-Methyl-2-oxobutanoic acid + CoA + NAD+ <=> 2-Methylpropanoyl-CoA + CO2 + NADH + H+ (R01210, EC 1.2.1.25). Catalysed by dihydrolipoyl dehydrogenase: L897_03940.
  2-Oxobutanoate <=> (S)-2-Aminobutanoate. (S)-2-Aminobutanoate + 2-Oxoglutarate <=> 2-Oxobutanoate + L-Glutamate (R10991, EC 2.6.1.42). Catalysed by branched-chain amino acid aminotransferase: L897_03735.
  (S)-3-Methyl-2-oxopentanoic acid => (S)-2-Methylbutanoyl-CoA. (S)-3-Methyl-2-oxopentanoic acid + CoA + NAD+ <=> (S)-2-Methylbutanoyl-CoA + CO2 + NADH + H+ (R03171, EC 1.2.1.25). Catalysed by dihydrolipoyl dehydrogenase: L897_03940.
  4-Methyl-2-oxopentanoate <=> L-Leucine. L-Leucine + 2-Oxoglutarate <=> 4-Methyl-2-oxopentanoate + L-Glutamate (R01090, EC 2.6.1.42). Catalysed by branched-chain amino acid aminotransferase: L897_03735.
  4-Methyl-2-oxopentanoate => 3-Methylbutanoyl-CoA. 4-Methyl-2-oxopentanoate + CoA + NAD+ <=> 3-Methylbutanoyl-CoA + CO2 + NADH + H+ (R01651, EC 1.2.1.25). Catalysed by dihydrolipoyl dehydrogenase: L897_03940.
  Links 2-Oxo-5-methylthiopentanoic acid and Homomethionine. 2-Oxo-5-methylthiopentanoic acid + L-Amino acid <=> Homomethionine + 2-Oxo acid (R08622, EC 2.6.1.-). Catalysed by branched-chain amino acid aminotransferase: L897_03735.
  Links 2-Oxo-6-methylthiohexanoic acid and Dihomomethionine. 2-Oxo-6-methylthiohexanoic acid + L-Amino acid <=> Dihomomethionine + 2-Oxo acid (R08626, EC 2.6.1.-). Catalysed by branched-chain amino acid aminotransferase: L897_03735.

Modules complete in this genome:
  Pyruvate oxidation, pyruvate => acetyl-CoA (M00307)
